A KEGG organism pathway
Organism: Bifidobacterium adolescentis JCM 19861 (Prokaryotes > Bacteria > Actinomycetota > Bifidobacterium) (part 2 of 4)
Projected from a reference pathway through KEGG orthologs, so not all of it need apply to this organism.

Reaction sequence 14:
2. alpha-D-Galactose <=> alpha-D-Galactose 1-phosphate. ATP + alpha-D-Galactose <=> ADP + alpha-D-Galactose 1-phosphate (R01092, EC 2.7.1.6). Catalysed by galactokinase: galK (B19861_15760).
3. alpha-D-Galactose 1-phosphate + UDP-glucose <=> UDP-alpha-D-galactose + D-Glucose 1-phosphate. UDP-glucose + alpha-D-Galactose 1-phosphate <=> D-Glucose 1-phosphate + UDP-alpha-D-galactose (R00955, EC 2.7.7.12). Catalysed by UDPglucose--hexose-1-phosphate uridylyltransferase: galT (B19861_15770).
4. UDP-alpha-D-galactose <=> UDP-glucose. UDP-glucose <=> UDP-alpha-D-galactose (R00291, EC 5.1.3.2). Catalysed by UDP-glucose 4-epimerase: galE (B19861_03860).

Reaction sequence 15:
1. 3-Methyl-2-oxobutanoic acid + Acetyl-CoA <=> alpha-Isopropylmalate. alpha-Isopropylmalate + CoA <=> Acetyl-CoA + 3-Methyl-2-oxobutanoic acid + H2O (R01213, EC 2.3.3.13). Catalysed by 2-isopropylmalate synthase: leuA (B19861_01400).
2. alpha-Isopropylmalate => (2R,3S)-3-Isopropylmalate. alpha-Isopropylmalate <=> 2-Isopropylmaleate + H2O (R03968, EC 4.2.1.33). Catalysed by 3-isopropylmalate/(R)-2-methylmalate dehydratase large subunit: leuC (B19861_01720); 3-isopropylmalate/(R)-2-methylmalate dehydratase small subunit: leuD (B19861_01730). Then: (2R,3S)-3-Isopropylmalate <=> 2-Isopropylmaleate + H2O (R04001, EC 4.2.1.33). Catalysed by 3-isopropylmalate/(R)-2-methylmalate dehydratase large subunit: leuC; 3-isopropylmalate/(R)-2-methylmalate dehydratase small subunit: leuD.
3. (2R,3S)-3-Isopropylmalate <=> 4-Methyl-2-oxopentanoate. (2R,3S)-3-Isopropylmalate + NAD+ <=> (2S)-2-Isopropyl-3-oxosuccinate + NADH + H+ (R04426, EC 1.1.1.85). Catalysed by 3-isopropylmalate dehydrogenase: B19861_15860. Then: 4-Methyl-2-oxopentanoate + CO2 <=> (2S)-2-Isopropyl-3-oxosuccinate (R01652). Non-enzymatic.

Reaction sequence 16:
1. D-Glucose 1-phosphate <=> dTDP-glucose. dTTP + D-Glucose 1-phosphate <=> Diphosphate + dTDP-glucose (R02328, EC 2.7.7.24). Catalysed by glucose-1-phosphate thymidylyltransferase: rfbA_1 (B19861_16150), rfbA_2 (B19861_17340).
2. dTDP-glucose <=> dTDP-4-oxo-6-deoxy-D-glucose. dTDP-glucose <=> dTDP-4-oxo-6-deoxy-D-glucose + H2O (R06513, EC 4.2.1.46). Catalysed by dTDP-glucose 4,6-dehydratase: rfbB_1 (B19861_16170), rfbB_2 (B19861_17180), rfbB_3 (B19861_17240).
3. dTDP-4-oxo-6-deoxy-D-glucose <=> dTDP-4-dehydro-beta-L-rhamnose (R06514, EC 5.1.3.13). Catalysed by dTDP-4-dehydrorhamnose 3,5-epimerase/reductase: B19861_16160, B19861_17230.
4. dTDP-4-dehydro-beta-L-rhamnose <=> dTDP-L-rhamnose. dTDP-L-rhamnose + NADP+ <=> dTDP-4-dehydro-beta-L-rhamnose + NADPH + H+ (R02777, EC 1.1.1.133). Catalysed by dTDP-4-dehydrorhamnose 3,5-epimerase/reductase: B19861_16160, B19861_17230.

Reaction sequence 17:
1. 3-Phospho-D-glycerate <=> 3-Phosphonooxypyruvate. 3-Phospho-D-glycerate + NAD+ <=> 3-Phosphonooxypyruvate + NADH + H+ (R01513, EC 1.1.1.95). Catalysed by D-3-phosphoglycerate dehydrogenase / 2-oxoglutarate reductase: serA (B19861_13940).
2. 3-Phosphonooxypyruvate <=> O-Phospho-L-serine. O-Phospho-L-serine + 2-Oxoglutarate <=> 3-Phosphonooxypyruvate + L-Glutamate (R04173, EC 2.6.1.52). Catalysed by phosphoserine aminotransferase: serC (B19861_03780).
3. O-Phospho-L-serine <=> L-Serine. O-Phospho-L-serine + H2O <=> L-Serine + Orthophosphate (R00582, EC 3.1.3.3). Catalysed by phosphoserine phosphatase: serB (B19861_05350).

Reaction sequence 18:
1. L-Glutamate <=> L-Glutamyl 5-phosphate. ATP + L-Glutamate <=> ADP + L-Glutamyl 5-phosphate (R00239, EC 2.7.2.11). Catalysed by glutamate 5-kinase: proB (B19861_02420).
2. L-Glutamyl 5-phosphate <=> L-Glutamate 5-semialdehyde. L-Glutamate 5-semialdehyde + Orthophosphate + NADP+ <=> L-Glutamyl 5-phosphate + NADPH + H+ (R03313, EC 1.2.1.41). Catalysed by glutamate-5-semialdehyde dehydrogenase: B19861_10790.
3. L-Glutamate 5-semialdehyde <=> (S)-1-Pyrroline-5-carboxylate. L-Glutamate 5-semialdehyde <=> (S)-1-Pyrroline-5-carboxylate + H2O (R03314). Non-enzymatic.
4. (S)-1-Pyrroline-5-carboxylate <=> L-Proline. L-Proline + NADP+ <=> (S)-1-Pyrroline-5-carboxylate + NADPH + H+ (R01251, EC 1.5.1.2). Catalysed by pyrroline-5-carboxylate reductase: proC (B19861_05990).

Reaction sequence 19:
1. alpha-D-Glucose <=> alpha-D-Glucose 6-phosphate. Polyphosphate + alpha-D-Glucose <=> Polyphosphate + alpha-D-Glucose 6-phosphate (R02189, EC 2.7.1.63). Catalysed by polyphosphate glucokinase: B19861_11430.
2. alpha-D-Glucose 6-phosphate <=> D-Glucose 1-phosphate. D-Glucose 1-phosphate <=> alpha-D-Glucose 6-phosphate (R00959, EC 5.4.2.2). Catalysed by phosphoglucomutase: pgm (B19861_03600).
3. D-Glucose 1-phosphate <=> UDP-glucose. UTP + D-Glucose 1-phosphate <=> Diphosphate + UDP-glucose (R00289, EC 2.7.7.9). Catalysed by UTP--glucose-1-phosphate uridylyltransferase: B19861_08980.

Reaction sequence 20:
1. Carbamoyl phosphate + L-Ornithine <=> L-Citrulline. Carbamoyl phosphate + L-Ornithine <=> Orthophosphate + L-Citrulline (R01398, EC 2.1.3.3). Catalysed by ornithine carbamoyltransferase: argF (B19861_11140).
2. L-Citrulline + L-Aspartate <=> N-(L-Arginino)succinate. ATP + L-Citrulline + L-Aspartate <=> AMP + Diphosphate + N-(L-Arginino)succinate (R01954, EC 6.3.4.5). Catalysed by argininosuccinate synthase: B19861_11120.
3. N-(L-Arginino)succinate <=> L-Arginine + Fumarate. N-(L-Arginino)succinate <=> Fumarate + L-Arginine (R01086, EC 4.3.2.1). Catalysed by argininosuccinate lyase: argH (B19861_11110).

Reaction sequence 21:
1. Acetyl-CoA <=> Acetyl phosphate. Acetyl-CoA + Orthophosphate <=> CoA + Acetyl phosphate (R00230, EC 2.3.1.8). Catalysed by phosphate acetyltransferase: pta (B19861_07650).
2. Acetyl phosphate <=> Acetate. ATP + Acetate <=> ADP + Acetyl phosphate (R00315, EC 2.7.2.1). Catalysed by acetate kinase: B19861_07660.

Reaction sequence 22:
1. Starch <=> D-Glucose 1-phosphate. Starch + Orthophosphate <=> Amylose + D-Glucose 1-phosphate (R02111, EC 2.4.1.1). Catalysed by glycogen phosphorylase: B19861_00200; 4-alpha-glucanotransferase: malQ_1 (B19861_03070), malQ_2 (B19861_17960); pullulanase: pulA_1 (B19861_07860), pulA_2 (B19861_17910).
2. D-Glucose 1-phosphate <=> D-Glucose 6-phosphate (R08639, EC 5.4.2.2). Catalysed by phosphoglucomutase: pgm.

Reaction sequence 23 (genes listed for only part of it):
1. GTP <=> Formamidopyrimidine nucleoside triphosphate. GTP + H2O <=> Formamidopyrimidine nucleoside triphosphate (R00428, EC 3.5.4.16). Catalysed by GTP cyclohydrolase IA: folE (B19861_03950).
2. Formamidopyrimidine nucleoside triphosphate <=> 2,5-Diaminopyrimidine nucleoside triphosphate. Formamidopyrimidine nucleoside triphosphate + H2O <=> 2,5-Diaminopyrimidine nucleoside triphosphate + Formate (R05046, EC 3.5.4.16). Catalysed by GTP cyclohydrolase IA: folE.
3. 2,5-Diaminopyrimidine nucleoside triphosphate <=> 2,5-Diamino-6-(5'-triphosphoryl-3',4'-trihydroxy-2'-oxopentyl)-amino-4-oxopyrimidine (R05048, EC 3.5.4.16). Catalysed by GTP cyclohydrolase IA: folE.
4. 2,5-Diamino-6-(5'-triphosphoryl-3',4'-trihydroxy-2'-oxopentyl)-amino-4-oxopyrimidine <=> 7,8-Dihydroneopterin 3'-triphosphate. 7,8-Dihydroneopterin 3'-triphosphate + H2O <=> 2,5-Diamino-6-(5'-triphosphoryl-3',4'-trihydroxy-2'-oxopentyl)-amino-4-oxopyrimidine (R04639, EC 3.5.4.16). Catalysed by GTP cyclohydrolase IA: folE.
5. 7,8-Dihydroneopterin 3'-triphosphate <=> Dihydroneopterin phosphate. Reaction R04638. No gene is listed for this step.
6. Dihydroneopterin phosphate <=> 7,8-Dihydroneopterin. Reaction R04621. No gene is listed for this step.
* Alternative to steps 5-6: 7,8-Dihydroneopterin 3'-triphosphate <=> 7,8-Dihydroneopterin. 7,8-Dihydroneopterin 3'-triphosphate + 3 H2O <=> 7,8-Dihydroneopterin + 3 Orthophosphate (R04620, EC 3.1.3.1). Catalysed by alkaline phosphatase: phoA (B19861_17810).
7. 7,8-Dihydroneopterin <=> 6-(Hydroxymethyl)-7,8-dihydropterin. 7,8-Dihydroneopterin <=> Glycolaldehyde + 6-(Hydroxymethyl)-7,8-dihydropterin (R03504, EC 4.1.2.25). Catalysed by dihydroneopterin aldolase / 2-amino-4-hydroxy-6-hydroxymethyldihydropteridine diphosphokinase: folK (B19861_03970).
8. 6-(Hydroxymethyl)-7,8-dihydropterin <=> 6-Hydroxymethyl-7,8-dihydropterin diphosphate. ATP + 6-(Hydroxymethyl)-7,8-dihydropterin <=> AMP + 6-Hydroxymethyl-7,8-dihydropterin diphosphate (R03503, EC 2.7.6.3). Catalysed by dihydroneopterin aldolase / 2-amino-4-hydroxy-6-hydroxymethyldihydropteridine diphosphokinase: folK.
9. From the product of step 7: 6-(Hydroxymethyl)-7,8-dihydropterin <=> Dihydropteroate. 6-(Hydroxymethyl)-7,8-dihydropterin + 4-Aminobenzoate <=> Dihydropteroate + H2O (R03066, EC 2.5.1.15). Catalysed by dihydropteroate synthase: folP (B19861_03960).
10. From the product of step 8: 6-Hydroxymethyl-7,8-dihydropterin diphosphate <=> Dihydropteroate. 6-Hydroxymethyl-7,8-dihydropterin diphosphate + 4-Aminobenzoate <=> Diphosphate + Dihydropteroate (R03067, EC 2.5.1.15). Catalysed by dihydropteroate synthase: folP.
11. Dihydropteroate <=> Dihydrofolate. ATP + Dihydropteroate + L-Glutamate <=> ADP + Orthophosphate + Dihydrofolate (R02237, EC 6.3.2.12, 6.3.2.17). Catalysed by dihydrofolate synthase / folylpolyglutamate synthase: B19861_13100.
12. Dihydrofolate <=> Tetrahydrofolate. Tetrahydrofolate + NAD+ <=> Dihydrofolate + NADH + H+ (R00936, EC 1.5.1.3). Catalysed by dihydrofolate reductase: B19861_03840. Alternatively: Tetrahydrofolate + NADP+ <=> Dihydrofolate + NADPH + H+ (R00939, EC 1.5.1.3). Catalysed by dihydrofolate reductase: B19861_03840.

Reaction sequence 24 (genes listed for only part of it):
1. Acetyl-CoA + Oxaloacetate <=> Citrate. Reaction R00351 (B19861_04450), as in step 1 of reaction sequence 8.
2. Citrate <=> Isocitrate. Reaction R01325 (acnA), as in step 2 of reaction sequence 8. Then: Reaction R01900 (acnA), as in step 2 of reaction sequence 8. Alternatively: Reaction R01324 (acnA), as in step 2 of reaction sequence 8.
3. Isocitrate <=> 2-Oxoglutarate. Reaction R01899 (B19861_08570), as in step 3 of reaction sequence 8. Then: Reaction R00268 (B19861_08570), as in step 3 of reaction sequence 8. Alternatively: Reaction R00267 (B19861_08570), as in step 3 of reaction sequence 8.
4. 2-Oxoglutarate + Enzyme N6-(lipoyl)lysine => [Dihydrolipoyllysine-residue succinyltransferase] S-succinyldihydrolipoyllysine. Reaction R00621 then R03316 or R01700. No gene is listed for this step.
5. [Dihydrolipoyllysine-residue succinyltransferase] S-succinyldihydrolipoyllysine => Succinyl-CoA + Enzyme N6-(dihydrolipoyl)lysine. Reaction R02570. No gene is listed for this step.
6. Enzyme N6-(dihydrolipoyl)lysine <=> Enzyme N6-(lipoyl)lysine. Enzyme N6-(dihydrolipoyl)lysine + NAD+ <=> Enzyme N6-(lipoyl)lysine + NADH + H+ (R07618, EC 1.8.1.4). Catalysed by dihydrolipoyl dehydrogenase: B19861_11300.
7. Succinyl-CoA <=> Succinate. ATP + Succinate + CoA <=> ADP + Orthophosphate + Succinyl-CoA (R00405, EC 6.2.1.5). Catalysed by succinyl-CoA synthetase alpha subunit: sucD (B19861_08900); succinyl-CoA synthetase beta subunit: sucC (B19861_08890).
8. Succinate <=> Fumarate. Quinone + Succinate <=> Hydroquinone + Fumarate (R02164, EC 1.3.5.1). Catalysed by succinate dehydrogenase flavoprotein subunit: B19861_05840; succinate dehydrogenase iron-sulfur subunit: B19861_05830.
9. Fumarate <=> (S)-Malate. Reaction R01082. No gene is listed for this step.
10. (S)-Malate <=> Oxaloacetate. Reaction R00342 or R00361. No gene is listed for this step.

Reaction sequence 25 (genes listed for only part of it):
1. CO2 + D-Ribulose 1,5-bisphosphate <=> 3-Phospho-D-glycerate. Reaction R00024. No gene is listed for this step.
2. 3-Phospho-D-glycerate <=> 3-Phospho-D-glyceroyl phosphate. Reaction R01512 (B19861_09200), as in step 3 of reaction sequence 10.
3. 3-Phospho-D-glyceroyl phosphate <=> D-Glyceraldehyde 3-phosphate. Reaction R01061 (gap), as in step 2 of reaction sequence 10.
4. D-Glyceraldehyde 3-phosphate <=> Glycerone phosphate. Reaction R01015 (tpiA), as in step 1 of reaction sequence 10.
5. D-Glyceraldehyde 3-phosphate + Glycerone phosphate <=> D-Fructose 1,6-bisphosphate. D-Fructose 1,6-bisphosphate <=> Glycerone phosphate + D-Glyceraldehyde 3-phosphate (R01068, EC 4.1.2.13). Catalysed by fructose-bisphosphate aldolase, class II: fbaA (B19861_00510).
6. D-Fructose 1,6-bisphosphate <=> D-Fructose 6-phosphate. Reaction R00762. No gene is listed for this step.
7. D-Fructose 6-phosphate + D-Glyceraldehyde 3-phosphate <=> D-Erythrose 4-phosphate + D-Xylulose 5-phosphate. Reaction R01067 (tkt), as in step 8 of reaction sequence 2.
8. D-Erythrose 4-phosphate + Glycerone phosphate <=> Sedoheptulose 1,7-bisphosphate. Sedoheptulose 1,7-bisphosphate <=> Glycerone phosphate + D-Erythrose 4-phosphate (R01829, EC 4.1.2.13). Catalysed by fructose-bisphosphate aldolase, class II: fbaA.
9. From the product of step 7: D-Erythrose 4-phosphate + D-Fructose 6-phosphate <=> Sedoheptulose 7-phosphate + D-Glyceraldehyde 3-phosphate. Reaction R08575 (tal), as in step 7 of reaction sequence 2.
10. From the product of step 8: Sedoheptulose 1,7-bisphosphate <=> Sedoheptulose 7-phosphate. Reaction R01845. No gene is listed for this step.
11. Sedoheptulose 7-phosphate + D-Glyceraldehyde 3-phosphate <=> D-Ribose 5-phosphate + D-Xylulose 5-phosphate. Reaction R01641 (tkt), as in step 6 of reaction sequence 2.
12. D-Ribose 5-phosphate <=> D-Ribulose 5-phosphate. Reaction R01056 (rpiA), as in step 5 of reaction sequence 2.
13. From the product of step 11: D-Xylulose 5-phosphate <=> D-Ribulose 5-phosphate. Reaction R01529 (rpe), as in step 4 of reaction sequence 2.
14. D-Ribulose 5-phosphate <=> D-Ribulose 1,5-bisphosphate. Reaction R01523. No gene is listed for this step.

Reaction sequence 26 (genes listed for only part of it):
1. 5-Phospho-alpha-D-ribose 1-diphosphate <=> 1-(5-Phospho-D-ribosyl)-ATP. 1-(5-Phospho-D-ribosyl)-ATP + Diphosphate <=> ATP + 5-Phospho-alpha-D-ribose 1-diphosphate (R01071, EC 2.4.2.17). Catalysed by ATP phosphoribosyltransferase: hisG (B19861_08760).
2. 1-(5-Phospho-D-ribosyl)-ATP <=> Phosphoribosyl-AMP. 1-(5-Phospho-D-ribosyl)-ATP + H2O <=> Phosphoribosyl-AMP + Diphosphate (R04035, EC 3.6.1.31). Catalysed by phosphoribosyl-ATP pyrophosphohydrolase: B19861_08750.
3. Phosphoribosyl-AMP <=> 5-(5-Phospho-D-ribosylaminoformimino)-1-(5-phosphoribosyl)-imidazole-4-carboxamide. Phosphoribosyl-AMP + H2O <=> 5-(5-Phospho-D-ribosylaminoformimino)-1-(5-phosphoribosyl)-imidazole-4-carboxamide (R04037, EC 3.5.4.19). Catalysed by phosphoribosyl-AMP cyclohydrolase: hisI (B19861_08690).
4. 5-(5-Phospho-D-ribosylaminoformimino)-1-(5-phosphoribosyl)-imidazole-4-carboxamide <=> N-(5'-Phospho-D-1'-ribulosylformimino)-5-amino-1-(5''-phospho-D-ribosyl)-4-imidazolecarboxamide (R04640, EC 5.3.1.16). Catalysed by phosphoribosyl isomerase A: priA (B19861_14160).
5. N-(5'-Phospho-D-1'-ribulosylformimino)-5-amino-1-(5''-phospho-D-ribosyl)-4-imidazolecarboxamide <=> D-erythro-1-(Imidazol-4-yl)glycerol 3-phosphate. N-(5'-Phospho-D-1'-ribulosylformimino)-5-amino-1-(5''-phospho-D-ribosyl)-4-imidazolecarboxamide + L-Glutamine <=> D-erythro-1-(Imidazol-4-yl)glycerol 3-phosphate + 1-(5'-Phosphoribosyl)-5-amino-4-imidazolecarboxamide + L-Glutamate (R04558, EC 4.3.2.10). Catalysed by imidazole glycerol-phosphate synthase subunit HisF: hisF (B19861_08680); imidazole glycerol-phosphate synthase subunit HisH: hisH (B19861_14170).
6. D-erythro-1-(Imidazol-4-yl)glycerol 3-phosphate <=> 3-(Imidazol-4-yl)-2-oxopropyl phosphate. D-erythro-1-(Imidazol-4-yl)glycerol 3-phosphate <=> 3-(Imidazol-4-yl)-2-oxopropyl phosphate + H2O (R03457, EC 4.2.1.19). Catalysed by imidazoleglycerol-phosphate dehydratase: hisB (B19861_14190).
7. 3-(Imidazol-4-yl)-2-oxopropyl phosphate <=> L-Histidinol phosphate. L-Histidinol phosphate + 2-Oxoglutarate <=> 3-(Imidazol-4-yl)-2-oxopropyl phosphate + L-Glutamate (R03243, EC 2.6.1.9). Catalysed by histidinol-phosphate aminotransferase: B19861_14200.
8. L-Histidinol phosphate <=> L-Histidinol. Reaction R03013. No gene is listed for this step.
9. L-Histidinol <=> L-Histidinal. L-Histidinol + NAD+ <=> L-Histidinal + NADH + H+ (R03012, EC 1.1.1.23). Catalysed by histidinol dehydrogenase: hisD (B19861_14210).
10. L-Histidinal <=> L-Histidine. L-Histidinal + H2O + NAD+ <=> L-Histidine + NADH + H+ (R01163, EC 1.1.1.23). Catalysed by histidinol dehydrogenase: hisD.

Reaction sequence 27 (genes listed for only part of it):
1. D-Glyceraldehyde 3-phosphate + Pyruvate <=> 1-Deoxy-D-xylulose 5-phosphate. Pyruvate + D-Glyceraldehyde 3-phosphate <=> 1-Deoxy-D-xylulose 5-phosphate + CO2 (R05636, EC 2.2.1.7). Catalysed by 1-deoxy-D-xylulose-5-phosphate synthase: B19861_04940.
2. 1-Deoxy-D-xylulose 5-phosphate <=> 2-C-Methyl-D-erythritol 4-phosphate. 2-C-Methyl-D-erythritol 4-phosphate + NADP+ <=> 1-Deoxy-D-xylulose 5-phosphate + NADPH + H+ (R05688, EC 1.1.1.267). Catalysed by 1-deoxy-D-xylulose-5-phosphate reductoisomerase: dxr (B19861_14640).
3. 2-C-Methyl-D-erythritol 4-phosphate <=> 4-(Cytidine 5'-diphospho)-2-C-methyl-D-erythritol. 2-C-Methyl-D-erythritol 4-phosphate + CTP <=> 4-(Cytidine 5'-diphospho)-2-C-methyl-D-erythritol + Diphosphate (R05633, EC 2.7.7.60). Catalysed by 2-C-methyl-D-erythritol 4-phosphate cytidylyltransferase: B19861_02670.
4. 4-(Cytidine 5'-diphospho)-2-C-methyl-D-erythritol <=> 2-Phospho-4-(cytidine 5'-diphospho)-2-C-methyl-D-erythritol. 4-(Cytidine 5'-diphospho)-2-C-methyl-D-erythritol + ATP <=> 2-Phospho-4-(cytidine 5'-diphospho)-2-C-methyl-D-erythritol + ADP (R05634, EC 2.7.1.148). Catalysed by 4-diphosphocytidyl-2-C-methyl-D-erythritol kinase: B19861_18690.
5. 2-Phospho-4-(cytidine 5'-diphospho)-2-C-methyl-D-erythritol <=> 2-C-Methyl-D-erythritol 2,4-cyclodiphosphate. 2-Phospho-4-(cytidine 5'-diphospho)-2-C-methyl-D-erythritol <=> 2-C-Methyl-D-erythritol 2,4-cyclodiphosphate + CMP (R05637, EC 4.6.1.12). Catalysed by 2-C-methyl-D-erythritol 2,4-cyclodiphosphate synthase: ispF (B19861_07440).
6. 2-C-Methyl-D-erythritol 2,4-cyclodiphosphate <=> 1-Hydroxy-2-methyl-2-butenyl 4-diphosphate. 2-C-Methyl-D-erythritol 2,4-cyclodiphosphate + 2 Reduced ferredoxin <=> 1-Hydroxy-2-methyl-2-butenyl 4-diphosphate + H2O + 2 Oxidized ferredoxin (R08689, EC 1.17.7.1). Catalysed by (E)-4-hydroxy-3-methylbut-2-enyl-diphosphate synthase: ispG (B19861_14630). Alternatively: 1-Hydroxy-2-methyl-2-butenyl 4-diphosphate + H2O + Oxidized flavodoxin <=> 2-C-Methyl-D-erythritol 2,4-cyclodiphosphate + Reduced flavodoxin (R10859, EC 1.17.7.3). Catalysed by (E)-4-hydroxy-3-methylbut-2-enyl-diphosphate synthase: ispG.
7. 1-Hydroxy-2-methyl-2-butenyl 4-diphosphate <=> Isopentenyl diphosphate. 1-Hydroxy-2-methyl-2-butenyl 4-diphosphate + 2 Reduced ferredoxin + 2 H+ <=> Isopentenyl diphosphate + 2 Oxidized ferredoxin + H2O (R05884, EC 1.17.7.4). Catalysed by 4-hydroxy-3-methylbut-2-en-1-yl diphosphate reductase: B19861_13030.
8. Isopentenyl diphosphate <=> Dimethylallyl diphosphate. Reaction R01123. No gene is listed for this step.

Reaction sequence 28 (genes listed for only part of it):
1. Phosphoenolpyruvate + D-Erythrose 4-phosphate <=> 2-Dehydro-3-deoxy-D-arabino-heptonate 7-phosphate. Phosphoenolpyruvate + D-Erythrose 4-phosphate + H2O <=> 2-Dehydro-3-deoxy-D-arabino-heptonate 7-phosphate + Orthophosphate (R01826, EC 2.5.1.54). Catalysed by 3-deoxy-7-phosphoheptulonate synthase: B19861_02710, B19861_02720.
2. 2-Dehydro-3-deoxy-D-arabino-heptonate 7-phosphate <=> 3-Dehydroquinate. 2-Dehydro-3-deoxy-D-arabino-heptonate 7-phosphate <=> 3-Dehydroquinate + Orthophosphate (R03083, EC 4.2.3.4). Catalysed by shikimate kinase / 3-dehydroquinate synthase: B19861_07830.
3. 3-Dehydroquinate <=> 3-Dehydroshikimate. 3-Dehydroquinate <=> 3-Dehydroshikimate + H2O (R03084, EC 4.2.1.10). Catalysed by 3-dehydroquinate dehydratase II: aroQ (B19861_07840).
4. 3-Dehydroshikimate <=> Shikimate. Reaction R02413. No gene is listed for this step.
5. Shikimate <=> Shikimate 3-phosphate. ATP + Shikimate <=> ADP + Shikimate 3-phosphate (R02412, EC 2.7.1.71). Catalysed by shikimate kinase / 3-dehydroquinate synthase: B19861_07830.
6. Shikimate 3-phosphate <=> 5-O-(1-Carboxyvinyl)-3-phosphoshikimate. Phosphoenolpyruvate + Shikimate 3-phosphate <=> Orthophosphate + 5-O-(1-Carboxyvinyl)-3-phosphoshikimate (R03460, EC 2.5.1.19). Catalysed by 3-phosphoshikimate 1-carboxyvinyltransferase: aroA (B19861_07620).
7. 5-O-(1-Carboxyvinyl)-3-phosphoshikimate <=> Chorismate. 5-O-(1-Carboxyvinyl)-3-phosphoshikimate <=> Chorismate + Orthophosphate (R01714, EC 4.2.3.5). Catalysed by chorismate synthase: aroC (B19861_07820).

Reaction sequence 29 (genes listed for only part of it):
1. IMP <=> Xanthosine 5'-phosphate. IMP + NAD+ + H2O <=> Xanthosine 5'-phosphate + NADH + H+ (R01130, EC 1.1.1.205). Catalysed by IMP dehydrogenase: guaB (B19861_04330), B19861_08580.
2. Xanthosine 5'-phosphate <=> GMP. ATP + Xanthosine 5'-phosphate + Ammonia <=> AMP + Diphosphate + GMP (R01230, EC 6.3.5.2). Catalysed by GMP synthase (glutamine-hydrolysing): B19861_02060, guaA (B19861_07630). Alternatively: ATP + Xanthosine 5'-phosphate + L-Glutamine + H2O <=> AMP + Diphosphate + GMP + L-Glutamate (R01231, EC 6.3.5.2). Catalysed by GMP synthase (glutamine-hydrolysing): B19861_02060, guaA.
3. GMP <=> GDP. ATP + GMP <=> ADP + GDP (R00332, EC 2.7.4.8). Catalysed by guanylate kinase: gmk (B19861_05280).
4. GDP <=> GTP. Reaction R00330. No gene is listed for this step.

Reaction sequence 30:
1. Acetyl-CoA <=> Malonyl-CoA. ATP + Acetyl-CoA + HCO3- <=> ADP + Orthophosphate + Malonyl-CoA (R00742, EC 6.4.1.2). Catalysed by acetyl-CoA/propionyl-CoA/long-chain acyl-CoA carboxylase, biotin carboxylase, biotin carboxyl carrier protein: B19861_00660, B19861_02520.
2. Malonyl-CoA <=> Malonyl-[acyl-carrier protein]. Malonyl-CoA + Acyl-carrier protein <=> CoA + Malonyl-[acyl-carrier protein] (R01626, EC 2.3.1.-). Catalysed by fatty acid synthase, bacteria type: B19861_02540.
3. From the substrate of step 1: Acetyl-CoA <=> Acetyl-[acyl-carrier protein]. Acetyl-CoA + Acyl-carrier protein <=> CoA + Acetyl-[acyl-carrier protein] (R01624, EC 2.3.1.-). Catalysed by fatty acid synthase, bacteria type: B19861_02540.
4. Acetyl-[acyl-carrier protein] + Malonyl-[acyl-carrier protein] <=> Acetoacetyl-[acp]. Reaction R04355 (B19861_02540), as in step 1 of reaction sequence 1.

Reaction sequence 31:
1. Chorismate <=> Prephenate (R01715, EC 5.4.99.5). Catalysed by chorismate mutase: B19861_16810; chorismate mutase / prephenate dehydratase: B19861_12890.
2. Prephenate <=> Phenylpyruvate. Prephenate <=> Phenylpyruvate + H2O + CO2 (R01373, EC 4.2.1.51). Catalysed by chorismate mutase / prephenate dehydratase: B19861_12890.
3. Phenylpyruvate <=> L-Phenylalanine. L-Phenylalanine + 2-Oxoglutarate <=> Phenylpyruvate + L-Glutamate (R00694, EC 2.6.1.1, 2.6.1.9). Catalysed by aspartate aminotransferase: B19861_02430; histidinol-phosphate aminotransferase: B19861_14200; aspartate aminotransferase: B19861_01890.

Reaction sequence 32:
1. Chorismate <=> Prephenate. Reaction R01715 (B19861_16810, B19861_12890), as in step 1 of reaction sequence 31.
2. Prephenate <=> 3-(4-Hydroxyphenyl)pyruvate. Prephenate + NAD+ <=> 3-(4-Hydroxyphenyl)pyruvate + CO2 + NADH + H+ (R01728, EC 1.3.1.12). Catalysed by prephenate dehydrogenase: B19861_12880.
3. 3-(4-Hydroxyphenyl)pyruvate <=> L-Tyrosine. L-Tyrosine + 2-Oxoglutarate <=> 3-(4-Hydroxyphenyl)pyruvate + L-Glutamate (R00734, EC 2.6.1.1, 2.6.1.9). Catalysed by aspartate aminotransferase: B19861_02430; histidinol-phosphate aminotransferase: B19861_14200; aspartate aminotransferase: B19861_01890.

Reaction sequence 33:
1. Dimethylallyl diphosphate + Isopentenyl diphosphate <=> Geranyl diphosphate. Dimethylallyl diphosphate + Isopentenyl diphosphate <=> Diphosphate + Geranyl diphosphate (R01658, EC 2.5.1.1). Catalysed by geranylgeranyl diphosphate synthase, type I: B19861_12340.
2. Geranyl diphosphate + Isopentenyl diphosphate <=> trans,trans-Farnesyl diphosphate. Geranyl diphosphate + Isopentenyl diphosphate <=> Diphosphate + trans,trans-Farnesyl diphosphate (R02003, EC 2.5.1.10). Catalysed by geranylgeranyl diphosphate synthase, type I: B19861_12340.
3. trans,trans-Farnesyl diphosphate + Isopentenyl diphosphate <=> Geranylgeranyl diphosphate. trans,trans-Farnesyl diphosphate + Isopentenyl diphosphate <=> Diphosphate + Geranylgeranyl diphosphate (R02061, EC 2.5.1.29). Catalysed by geranylgeranyl diphosphate synthase, type I: B19861_12340.

Reaction sequence 34 (genes listed for only part of it):
1. IMP <=> N6-(1,2-Dicarboxyethyl)-AMP. GTP + IMP + L-Aspartate <=> GDP + Orthophosphate + N6-(1,2-Dicarboxyethyl)-AMP (R01135, EC 6.3.4.4). Catalysed by adenylosuccinate synthase: B19861_00520.
2. N6-(1,2-Dicarboxyethyl)-AMP <=> AMP. N6-(1,2-Dicarboxyethyl)-AMP <=> Fumarate + AMP (R01083, EC 4.3.2.2). Catalysed by adenylosuccinate lyase: purB.
3. AMP <=> ADP. ATP + AMP <=> 2 ADP (R00127, EC 2.7.4.3). Catalysed by adenylate kinase: B19861_03380.
4. ADP <=> ATP. Reaction R00331. No gene is listed for this step.

Reaction sequence 35 (genes listed for only part of it):
1. UMP <=> UDP. ATP + UMP <=> ADP + UDP (R00158, EC 2.7.4.22). Catalysed by uridylate kinase: pyrH (B19861_08640).
2. UDP <=> UTP. Reaction R00156. No gene is listed for this step.
3. UTP <=> CTP. ATP + UTP + Ammonia <=> ADP + Orthophosphate + CTP (R00571, EC 6.3.4.2). Catalysed by CTP synthase: B19861_07870. Alternatively: ATP + UTP + L-Glutamine + H2O <=> ADP + Orthophosphate + CTP + L-Glutamate (R00573, EC 6.3.4.2). Catalysed by CTP synthase: B19861_07870.
4. CTP <=> CDP. Reaction R00570. No gene is listed for this step.

Reaction sequence 36 (genes listed for only part of it):
1. Pyruvate <=> (R)-2-Methylmalate. Reaction R07399. No gene is listed for this step.
2. (R)-2-Methylmalate <=> 2-Methylmaleate. (R)-2-Methylmalate <=> 2-Methylmaleate + H2O (R03896, EC 4.2.1.35). Catalysed by 3-isopropylmalate/(R)-2-methylmalate dehydratase large subunit: leuC; 3-isopropylmalate/(R)-2-methylmalate dehydratase small subunit: leuD.
3. 2-Methylmaleate <=> D-erythro-3-Methylmalate. 2-Methylmaleate + H2O <=> D-erythro-3-Methylmalate (R03898, EC 4.2.1.35). Catalysed by 3-isopropylmalate/(R)-2-methylmalate dehydratase large subunit: leuC; 3-isopropylmalate/(R)-2-methylmalate dehydratase small subunit: leuD.
4. D-erythro-3-Methylmalate <=> 2-Oxobutanoate. 2-Oxobutanoate + CO2 + NADH + H+ <=> D-erythro-3-Methylmalate + NAD+ (R00994, EC 1.1.1.85). Catalysed by 3-isopropylmalate dehydrogenase: B19861_15860.

Reaction sequence 37 (genes listed for only part of it):
1. D-Glucose 1-phosphate <=> ADP-glucose. ATP + D-Glucose 1-phosphate <=> Diphosphate + ADP-glucose (R00948, EC 2.7.7.27). Catalysed by glucose-1-phosphate adenylyltransferase: glgC (B19861_07940).
2. ADP-glucose <=> Amylose. Reaction R02421. No gene is listed for this step.
3. Amylose <=> Starch (R02110, EC 2.4.1.18). Catalysed by 1,4-alpha-glucan branching enzyme: glgB (B19861_07420).
4. Starch <=> Maltodextrin. Starch + n H2O <=> (n+1) Maltodextrin (R11261, EC 3.2.1.68). Catalysed by isoamylase: glgX_1 (B19861_03100), glgX_2 (B19861_07580).
5. Maltodextrin <=> 1-alpha-D-[(1->4)-alpha-D-Glucosyl](n-1)-alpha-D-glucopyranoside. Reaction R01824. No gene is listed for this step.
6. 1-alpha-D-[(1->4)-alpha-D-Glucosyl](n-1)-alpha-D-glucopyranoside <=> alpha,alpha-Trehalose. Reaction R11256. No gene is listed for this step.

Reaction sequence 38 (genes listed for only part of it):
1. L-Methionine <=> S-Adenosyl-L-methionine. Orthophosphate + Diphosphate + S-Adenosyl-L-methionine <=> ATP + L-Methionine + H2O (R00177, EC 2.5.1.6). Catalysed by S-adenosylmethionine synthetase: metK (B19861_05310).
2. S-Adenosyl-L-methionine <=> S-Adenosyl-L-homocysteine. Reaction R10404. No gene is listed for this step.
3. S-Adenosyl-L-homocysteine <=> S-Ribosyl-L-homocysteine. S-Adenosyl-L-homocysteine + H2O <=> S-Ribosyl-L-homocysteine + Adenine (R00194, EC 3.2.2.9). Catalysed by adenosylhomocysteine nucleosidase: mtnN (B19861_02730).
4. S-Ribosyl-L-homocysteine <=> L-Homocysteine. S-Ribosyl-L-homocysteine <=> (S)-4,5-Dihydroxypentane-2,3-dione + L-Homocysteine (R01291, EC 4.4.1.21). Catalysed by S-ribosylhomocysteine lyase: B19861_04730.
5. L-Homocysteine <=> L-Cystathionine. Reaction R10305. No gene is listed for this step.
6. L-Cystathionine <=> L-Cysteine. Reaction R01001. No gene is listed for this step.

Reaction sequence 39 (genes listed for only part of it):
1. UDP <=> dUDP. Reaction R02018. No gene is listed for this step.
2. dUDP <=> dUTP. Reaction R02331. No gene is listed for this step.
3. dUTP <=> dUMP. dUTP + H2O <=> dUMP + Diphosphate (R02100, EC 3.6.1.23). Catalysed by dUTP diphosphatase: B19861_09910, dut (B19861_12240).
4. dUMP <=> dTMP. dUMP + 5,10-Methylenetetrahydrofolate <=> Dihydrofolate + dTMP (R02101, EC 2.1.1.45). Catalysed by thymidylate synthase: B19861_03830.
5. dTMP <=> dTDP. ATP + dTMP <=> ADP + dTDP (R02094, EC 2.7.4.9). Catalysed by dTMP kinase: tmk (B19861_01540).
6. dTDP <=> dTTP. Reaction R02093. No gene is listed for this step.

Reaction sequence 40:
1. 5-(2-Hydroxyethyl)-4-methylthiazole <=> 4-Methyl-5-(2-phosphooxyethyl)thiazole. ATP + 5-(2-Hydroxyethyl)-4-methylthiazole <=> ADP + 4-Methyl-5-(2-phosphooxyethyl)thiazole (R04448, EC 2.7.1.50). Catalysed by hydroxyethylthiazole kinase: B19861_14490.
2. New starting compound: 4-Amino-5-hydroxymethyl-2-methylpyrimidine <=> 4-Amino-2-methyl-5-(phosphooxymethyl)pyrimidine. ATP + 4-Amino-5-hydroxymethyl-2-methylpyrimidine <=> ADP + 4-Amino-2-methyl-5-(phosphooxymethyl)pyrimidine (R03471, EC 2.7.1.49). Catalysed by hydroxymethylpyrimidine/phosphomethylpyrimidine kinase: B19861_14510.

Name of this pathway: Metabolic pathways - Bifidobacterium adolescentis JCM 19861
KEGG pathway bfj01100
